De Novo Triacylglycerol Biosynthesis TG(i-21:0/i-24:0/16:0) (SMP0041555, PW042459)

Organism: Homo sapiens
Category: Metabolic

Summary
A triglyceride (TG, triacylglycerol, TAG, or triacylglyceride) is an ester derived from glycerol and three fatty acids. Triglycerides are the main constituents of body fat in humans and other animals, as well as vegetable fat. They are also present in the blood to enable the bidirectional transference of adipose fat and blood glucose from the liver, and are a major component of human skin oils. (Wikipedia) De novo biosynthesis of triglycerides is also known as the phosphatidic acid pathway, and it is mainly associated with the liver and adipose tissue. All membrane-localized enzymes are coloured dark green in the image. First, dihydroxyacetone phosphate (or glycerone phosphate) from glycolysis is used by the cytosolic enzyme glycerol-3-phosphate dehydrogenase [NAD(+)] to synthesize sn-glycerol 3-phosphate. Second, the mitochondrial outer membrane enzyme glycerol-3-phosphate acyltransferase esterifies an acyl-group to the sn-1 position of sn-glycerol 3-phosphate to form 1-acyl-sn-glycerol 3-phosphate (lysophosphatidic acid or LPA). The next three steps are localized to the endoplasmic reticulum membrane. The enzyme 1-acyl-sn-glycerol-3-phosphate acyltransferase converts LPA into phosphatidic acid (1,2-diacyl-sn-glycerol 3-phosphate) by esterifying an acyl-group to the sn-2 position of the glycerol backbone. Next, magnesium-dependent phosphatidate phosphatase catalyzes the conversion of phosphatidic acid into diacylglycerol. Last, the enzyme diacylglycerol O-acyltransferase synthesizes triacylglycerol from diacylglycerol and a fatty acyl-CoA.

Reactions and transport
1. NADH + Dihydroxyacetone phosphate + Hydrogen Ion => NAD + Glycerol 3-phosphate; catalyst: Glycerol-3-phosphate dehydrogenase [NAD(+)], cytoplasmic (GPD1)
2. Isoheneicosanoyl-CoA + Glycerol 3-phosphate => Coenzyme A + LPA(i-21:0/0:0); catalyst: Glycerol-3-phosphate acyltransferase 1, mitochondrial (GPAM)
3. Isotetracosanoyl-CoA + LPA(i-21:0/0:0) => Coenzyme A + PA(i-21:0/i-24:0); catalyst: 1-acyl-sn-glycerol-3-phosphate acyltransferase alpha (AGPAT1)
4. Water + PA(i-21:0/i-24:0) => DG(i-21:0/i-24:0/0:0) + Phosphate; catalyst: Phosphatidate phosphatase LPIN1 (LPIN1)
5. DG(i-21:0/i-24:0/0:0) + Palmityl-CoA => Coenzyme A + TG(i-21:0/i-24:0/16:0); catalyst: Diacylglycerol O-acyltransferase 1 (DGAT1)

Linked pathways
Glycolysis via Dihydroxyacetone phosphate

Proteins
Glycerol-3-phosphate acyltransferase 1, mitochondrial (GPAM, Q9HCL2); Glycerol-3-phosphate dehydrogenase [NAD(+)], cytoplasmic (GPD1, P21695); 1-acyl-sn-glycerol-3-phosphate acyltransferase alpha (AGPAT1, Q99943); Diacylglycerol O-acyltransferase 1 (DGAT1, O75907); Phosphatidate phosphatase LPIN1 (LPIN1, Q14693)

Metabolites
Coenzyme A; DG(i-21:0/i-24:0/0:0); Dihydroxyacetone phosphate; Glycerol 3-phosphate; Hydrogen Ion; Isoheneicosanoyl-CoA; Isotetracosanoyl-CoA; LPA(i-21:0/0:0); NAD; NADH; PA(i-21:0/i-24:0); Palmityl-CoA; Phosphate; TG(i-21:0/i-24:0/16:0); Water

References
PMID 18238778, PMID 21873652, PMID 16214399, PMID 8944226, PMID 24549054, PMID 7772607, PMID 14702039, PMID 17974005